One subsystem of NT5008 (franciscozorrilla/melanie_screen_GEMs), a genome-scale metabolic model of an organism or community that the file does not name: 10 reactions and 14 genes.
The model file names no subsystems; reactions are grouped by the subsystem or pathway that their identifiers have in BiGG, VMH, KEGG or MetaCyc, so a group may be only a fragment of its pathway.

1. Acetate kinase, EC 2.7.2.15
   Acetate + ATP ⇌ Acetyl phosphate + ADP  (cytosol)
   Genes: NZ_AAXG02000012_1_201

2. Phosphotransacetylase, EC 2.3.1.8
   Acetyl-CoA + Phosphate ⇌ Acetyl phosphate + Coenzyme A  (cytosol)
   Genes: NZ_AAXG02000004_1_95

3. Aldose reductase (acetol)
   Acetol + H+ + Nicotinamide adenine dinucleotide phosphate - reduced → (S)-Propane-1,2-diol + Nicotinamide adenine dinucleotide phosphate  (cytosol)
   Genes: NZ_AAXG02000001_1_68

4. Lactate racemase, EC 5.1.2.1
   L-Lactate ⇌ D-Lactate  (cytosol)
   Genes: NZ_AAXG02000047_1_67

5. Sodium transport out via ABC system, EC 3.6.3.15, 3.6.3.7
   ATP [cytosol] + H2O [cytosol] + Sodium [cytosol] → ADP [cytosol] + H+ [cytosol] + Phosphate [cytosol] + Sodium [extracellular space]
   Genes: NZ_AAXG02000006_1_80

6. Oxaloacetate decarboxylase, EC 4.1.1.3
   H+ + Oxaloacetate → CO2 + Pyruvate  (cytosol)
   Genes: NZ_AAXG02000053_1_69

7. Pyruvate formate lyase, EC 2.3.1.54
   Coenzyme A + Pyruvate → Acetyl-CoA + Formate  (cytosol)
   Genes: NZ_AAXG02000006_1_119 or NZ_AAXG02000006_1_120 or NZ_AAXG02000047_1_58 or NZ_AAXG02000047_1_60 or (NZ_AAXG02000047_1_58 and NZ_AAXG02000047_1_60)

8. Acetaldehyde dehydrogenase (acetylating), EC 1.2.1.10
   Acetaldehyde + Coenzyme A + Nicotinamide adenine dinucleotide ⇌ Acetyl-CoA + H+ + Nicotinamide adenine dinucleotide - reduced  (cytosol)
   Genes: NZ_AAXG02000010_1_213 or NZ_AAXG02000028_1_197 or NZ_AAXG02000042_1_42

9. Acetaldehyde dehydrogenase
   Acetyl-CoA + 2 H+ + 2 Nicotinamide adenine dinucleotide - reduced → Coenzyme A + Ethanol + 2 Nicotinamide adenine dinucleotide  (cytosol)
   Genes: NZ_AAXG02000028_1_197

10. Alcohol dehydrogenase (ethanol), EC 1.1.1.71
   Ethanol + Nicotinamide adenine dinucleotide ⇌ Acetaldehyde + H+ + Nicotinamide adenine dinucleotide - reduced  (cytosol)
   Genes: NZ_AAXG02000010_1_203 or NZ_AAXG02000028_1_197

Subsystem: Pyruvate metabolism